# Cardiolipin Biosynthesis CL(18:3(9Z,12Z,15Z)/18:3(9Z,12Z,15Z)/18:3(9Z,12Z,15Z)/20:5(5Z,8Z,11Z,14Z,17Z)) (SMP0086517, PW087536)

Organism: Caenorhabditis elegans
Category: Metabolic

## Summary
Cardiolipin (CL) is an important component of the inner mitochondrial membrane where it constitutes about 20% of the total lipid composition. It is essential for the optimal function of numerous enzymes that are involved in mitochondrial energy metabolism (Wikipedia). Cardiolipin biosynthesis occurs mainly in the mitochondria, but there also exists an alternative synthesis route for CDP-diacylglycerol that takes place in the endoplasmic reticulum. This second route may supplement this pathway. All membrane-localized enzymes are coloured dark green in the image. First, dihydroxyacetone phosphate (or glycerone phosphate) from glycolysis is used by the cytosolic enzyme glycerol-3-phosphate dehydrogenase [NAD(+)] to synthesize sn-glycerol 3-phosphate. Second, the mitochondrial outer membrane enzyme glycerol-3-phosphate acyltransferase esterifies an acyl-group to the sn-1 position of sn-glycerol 3-phosphate to form 1-acyl-sn-glycerol 3-phosphate (lysophosphatidic acid or LPA). Third, the enzyme 1-acyl-sn-glycerol-3-phosphate acyltransferase converts LPA into phosphatidic acid (PA or 1,2-diacyl-sn-glycerol 3-phosphate) by esterifying an acyl-group to the sn-2 position of the glycerol backbone. PA is then transferred to the inner mitochondrial membrane to continue cardiolipin synthesis. Fourth, magnesium-dependent phosphatidate cytidylyltransferase catalyzes the conversion of PA into CDP-diacylglycerol. Fifth, CDP-diacylglycerol--glycerol-3-phosphate 3-phosphatidyltransferase synthesizes phosphatidylglycerophosphate (PGP). Sixth, phosphatidylglycerophosphatase and protein-tyrosine phosphatase dephosphorylates PGP to form phosphatidylglycerol (PG). Last, cardiolipin synthase catalyzes the synthesis of cardiolipin by transferring a phosphatidyl group from a second CDP-diacylglycerol to PG.

## Proteins
Probable glycerol-3-phosphate dehydrogenase 2 (gpdh-2, P34517); Probable cardiolipin synthase (CMP-forming) (crls-1, O01916); Uncharacterized protein (F13D11.3, Q19388); CDP-diacylglycerol--glycerol-3-phosphate 3-phosphatidyltransferase (pgs-1, Q9BL79); Phosphatidate cytidylyltransferase (cdgs-1, P53439); Putative 1-acyl-sn-glycerol-3-phosphate acyltransferase acl-1 (acl-1, Q93841); Probable glycerol-3-phosphate acyltransferase, mitochondrial (acl-6, Q22949)

## Metabolites
CDP-DG(18:3(9Z,12Z,15Z)/18:3(9Z,12Z,15Z)); CDP-DG(18:3(9Z,12Z,15Z)/20:5(5Z,8Z,11Z,14Z,17Z)); CL(18:3(9Z,12Z,15Z)/18:3(9Z,12Z,15Z)/18:3(9Z,12Z,15Z)/20:5(5Z,8Z,11Z,14Z,17Z)); Coenzyme A; Cytidine monophosphate; Cytidine triphosphate; Dihydroxyacetone phosphate; Glycerol 3-phosphate; Hydrogen Ion; LPA(18:3(9Z,12Z,15Z)/0:0); NAD; NADH; PA(18:3(9Z,12Z,15Z)/18:3(9Z,12Z,15Z)); PG(18:3(9Z,12Z,15Z)/18:3(9Z,12Z,15Z)); PGP(18:3(9Z,12Z,15Z)/18:3(9Z,12Z,15Z)); Phosphate; Pyrophosphate; Water; alpha-Linolenoyl-CoA

## Reactions
1. NADH + Dihydroxyacetone phosphate + Hydrogen Ion => NAD + Glycerol 3-phosphate; catalyst: Glycerol-3-phosphate dehydrogenase [NAD(+)], cytoplasmic (gpdh-2)
2. alpha-Linolenoyl-CoA + Glycerol 3-phosphate => Coenzyme A + LPA(18:3(9Z,12Z,15Z)/0:0); catalyst: Probable glycerol-3-phosphate acyltransferase, mitochondrial (acl-6)
3. alpha-Linolenoyl-CoA + LPA(18:3(9Z,12Z,15Z)/0:0) => Coenzyme A + PA(18:3(9Z,12Z,15Z)/18:3(9Z,12Z,15Z)); catalyst: Putative 1-acyl-sn-glycerol-3-phosphate acyltransferase acl-1 (acl-1)
4. Transport: PA(18:3(9Z,12Z,15Z)/18:3(9Z,12Z,15Z)) [Mitochondrial Outer Membrane] => PA(18:3(9Z,12Z,15Z)/18:3(9Z,12Z,15Z)) [Mitochondrial Inner Membrane]
5. Cytidine triphosphate + PA(18:3(9Z,12Z,15Z)/18:3(9Z,12Z,15Z)) => CDP-DG(18:3(9Z,12Z,15Z)/18:3(9Z,12Z,15Z)) + Pyrophosphate; catalyst: Phosphatidate cytidylyltransferase (cdgs-1); EC 2.7.7.41
6. CDP-DG(18:3(9Z,12Z,15Z)/18:3(9Z,12Z,15Z)) + Glycerol 3-phosphate => Cytidine monophosphate + PGP(18:3(9Z,12Z,15Z)/18:3(9Z,12Z,15Z)); catalyst: CDP-diacylglycerol--glycerol-3-phosphate 3-phosphatidyltransferase (pgs-1); EC 2.7.8.5
7. Water + PGP(18:3(9Z,12Z,15Z)/18:3(9Z,12Z,15Z)) => PG(18:3(9Z,12Z,15Z)/18:3(9Z,12Z,15Z)) + Phosphate; catalyst: Uncharacterized protein (F13D11.3)
8. PG(18:3(9Z,12Z,15Z)/18:3(9Z,12Z,15Z)) + CDP-DG(18:3(9Z,12Z,15Z)/20:5(5Z,8Z,11Z,14Z,17Z)) => Cytidine monophosphate + CL(18:3(9Z,12Z,15Z)/18:3(9Z,12Z,15Z)/18:3(9Z,12Z,15Z)/20:5(5Z,8Z,11Z,14Z,17Z)); catalyst: Probable cardiolipin synthase (CMP-forming) (crls-1)

## Linked pathways
Glycolysis via Dihydroxyacetone phosphate